AGORA2 Pseudomonas fluorescens Q8r1 96: Terpenoid backbone biosynthesis
Organism: Pseudomonas fluorescens Q8r1 96
14 reactions and 8 genes.
Reactions are grouped by the subsystem they have in other AGORA2 strains.

1. 1-deoxy-D-xylulose 5-phosphate synthase, EC 4.1.3.37
   Glyceraldehyde 3-phosphate + H+ + Pyruvate => CO2 + 1-deoxy-D-xylulose 5-phosphate  (cytoplasm)
   Genes: 1038923.3.5115.peg

2. 1-deoxy-D-xylulose reductoisomerase, reversible, EC 1.1.1.267
   1-deoxy-D-xylulose 5-phosphate + H+ + NADPH <=> 2-C-methyl-D-erythritol 4-phosphate + NADP+  (cytoplasm)
   Genes: PFLQ8_RS22800

3. 2-C-methyl-D-erythritol 4-phosphate cytidylyltransferase, EC 2.7.7.60
   2-C-methyl-D-erythritol 4-phosphate + CTP + H+ => 4-(cytidine 5-diphospho)-2-C-methyl-D-erythritol + Diphosphate  (cytoplasm)
   Genes: PFLQ8_RS22720

4. 4-(cytidine 5-diphospho)-2-C-methyl-D-erythritol kinase, EC 2.7.1.148
   4-(cytidine 5-diphospho)-2-C-methyl-D-erythritol + ATP => 2-phospho-4-(cytidine 5-diphospho)-2-C-methyl-D-erythritol + ADP + H+  (cytoplasm)
   Genes: PFLQ8_RS04680

5. 2-C-methyl-D-erythritol 2,4-cyclodiphosphate synthase, EC 4.6.1.12
   2-phospho-4-(cytidine 5-diphospho)-2-C-methyl-D-erythritol => 2-C-methyl-D-erythritol 2,4-cyclodiphosphate + CMP  (cytoplasm)
   Genes: PFLQ8_RS22700

6. 2C-methyl-D-erythritol 2,4 cyclodiphosphate dehydratase, EC 1.17.7.1
   2-C-methyl-D-erythritol 2,4-cyclodiphosphate + NADH => 1-hydroxy-2-methyl-2-(E)-butenyl 4-diphosphate + H2O + NAD+  (cytoplasm)
   Genes: PFLQ8_RS23390

7. 1-hydroxy-2-methyl-2-(E)-butenyl 4-diphosphate reductase (dmpp), EC 1.17.1.2
   1-hydroxy-2-methyl-2-(E)-butenyl 4-diphosphate + H+ + NADH => Dimethylallyl diphosphate + H2O + NAD+  (cytoplasm)
   Genes: PFLQ8_RS04130

8. 4-hydroxy-3-methylbut-2-enyl diphosphate reductase (NADP), reversible, EC 1.17.1.2
   1-hydroxy-2-methyl-2-(E)-butenyl 4-diphosphate + H+ + NADPH <=> Dimethylallyl diphosphate + H2O + NADP+  (cytoplasm)
   Genes: PFLQ8_RS04130

9. 1-hydroxy-2-methyl-2-(E)-butenyl 4-diphosphate reductase (ipdp), EC 1.17.1.2
   1-hydroxy-2-methyl-2-(E)-butenyl 4-diphosphate + H+ + NADH => H2O + Isopentenyl diphosphate + NAD+  (cytoplasm)
   Genes: PFLQ8_RS04130

10. all-trans-Heptaprenyltransferase, EC 2.5.1.90
   all-trans-Heptaprenyl diphosphate + Isopentenyl diphosphate => all-trans-Octaprenyl diphosphate + Diphosphate  (cytoplasm)

11. trans-hexaprenyltranstransferase, EC 2.5.1.30
   all-trans-Hexaprenyl diphosphate + Isopentenyl diphosphate => all-trans-Heptaprenyl diphosphate + Diphosphate  (cytoplasm)

12. Hexaprenyl-pyrophosphate-synthase, EC 2.5.1.83
   Farnesyl diphosphate + 3 Isopentenyl diphosphate => all-trans-Hexaprenyl diphosphate + 3 Diphosphate  (cytoplasm)

13. isopentenyl-diphosphateNAD(P)+ oxidoreductase, EC 1.17.1.2
   1-hydroxy-2-methyl-2-(E)-butenyl 4-diphosphate + H+ + NADPH => H2O + Isopentenyl diphosphate + NADP+  (cytoplasm)
   Genes: PFLQ8_RS04130

14. solanesyl-diphosphate:4-hydroxybenzoate nonaprenyltransferase
   4-hydroxybenzoate + all-trans-Nonaprenyl diphosphate; solanesyl diphosphate <=> Nonaprenyl-4-hydroxybenzoate + Diphosphate  (cytoplasm)
   Genes: PFLQ8_RS27490

Genes: PFLQ8_RS04680, PFLQ8_RS04130, PFLQ8_RS22800, 1038923.3.5115.peg, PFLQ8_RS23390, PFLQ8_RS22700, PFLQ8_RS22720, PFLQ8_RS27490